28118.6 (emmamglass/Bacterial_Pathogens_GENRE_Database): Peptidoglycan biosynthesis
Organism: Odoribacter splanchnicus
8 reactions and 15 genes.
The model file names no subsystems; reactions are grouped by the subsystem or pathway that their identifiers have in BiGG, VMH, KEGG or MetaCyc, so a group may be only a fragment of its pathway.
Gene identifiers with a prefix, such as osp:Odosp_0853, appear to be sequence matches in KEGG and can belong to other species.

1. Undecaprenyl-diphosphate phosphohydrolase, EC 3.6.1.27
   Bactoprenyl diphosphate + H2O -> Undecaprenylphosphate + Phosphate + 2 H+  (cytosol)
   Genes: osp:Odosp_0853 or osp:Odosp_3222

2. Udpmurac(Oyl-L-Ala-D-Gamma-Glu-L-Lys-D-Ala-D-Ala):Undecaprenyl-Phosphate Phospho-N-Acetylmuramoyl-Pentapeptide-Transferase, EC 2.7.8.13
   UDPMurAc(oyl-L-Ala-D-gamma-Glu-L-Lys-D-Ala-D-Ala) + Undecaprenylphosphate <-> MurAc(oyl-L-Ala-D-gamma-Glu-L-Lys-D-Ala-D-Ala)-diphospho- undecaprenol + UMP  (cytosol)
   Genes: osp:Odosp_1350

3. Udp-N-Acetylmuramoyl-L-Alanyl-Gamma-D-Glutamyl-Meso-2,6-Diaminopimeloyl-D-Alanyl-D-Alanine:Undecaprenyl-Phosphate Phospho-N-Acetylmuramoyl-Pentapeptide-Transferase, EC 2.7.8.13
   Undecaprenylphosphate + UDP-N-acetylmuramoyl-L-alanyl-D-glutamyl-6-carboxy-L-lysyl-D-alanyl- D-alanine <-> Undecaprenyl-diphospho-N-acetylmuramoyl-L-alanyl-D-glutamyl-meso-2-6-diaminopimeloyl-D-alanyl-D-alanine + UMP  (cytosol)
   Genes: osp:Odosp_1350

4. Udp-N-Acetyl-D-Glucosamine:Undecaprenyl-Diphospho-N-Acetylmuramoyl-L-Alanyl-Gamma-D-Glutamyl-Meso-2,6-Diaminopimeloyl-D-Alanyl-D-Alanine 4-Beta-N-Acetylglucosaminlytransferase, EC 2.4.1.227
   Undecaprenyl-diphospho-N-acetylmuramoyl-L-alanyl-D-glutamyl-meso-2-6-diaminopimeloyl-D-alanyl-D-alanine + UDP-N-acetylglucosamine <-> Undecaprenyl-diphospho-N-acetylmuramoyl--N-acetylglucosamine-L-ala-D-glu-meso-2-6-diaminopimeloyl-D-ala-D-ala + UDP  (cytosol)
   Genes: osp:Odosp_1347

5. Udp-N-Acetyl-D-Glucosamine:N-Acetyl-Alpha-D-Muramyl(Oyl-L-Ala-Gamma-D-Glu-L-Lys-D-Ala-D-Ala)-Diphosphoundecaprenol 4-Beta-N-Acetylglucosaminlytransferase, EC 2.4.1.227
   UDP-N-acetylglucosamine + MurAc(oyl-L-Ala-D-gamma-Glu-L-Lys-D-Ala-D-Ala)-diphospho- undecaprenol <-> Undecaprenyl-diphospho-N-acetylmuramoyl-(N-acetylglucosamine)-L-alanyl-gamma-D-glutamyl-L-lysyl-D-alanyl-D-alanine + UDP  (cytosol)
   Genes: osp:Odosp_1347

6. Udp-N-Acetylmuramoyl-L-Alanyl-D-Glutamyl-L-Lysine:Alanyl-D-Alanine Ligase (Adp-Forming), EC 6.3.2.10
   UDP-N-acetylmuramoyl-L-alanyl-D-glutamyl-L-lysine + ATP + Ala-Ala <-> UDP-N-acetylmuramoyl-L-alanyl-D-glutamyl-L-lysyl-D-alanyl-D-alanine + ADP + Phosphate + H+  (cytosol)
   Genes: osp:Odosp_2176 or dsf:UWK_01734 or hmo:HM1_1592 or net:Neut_0908

7. L-alanyl-tRNA:undecaprenyl-diphospho-N-acetylmuramoyl-(N-acetylglucosamine)-L-alanyl-gamma-D-glutamyl-L-lysyl-(L-alanyl)-D-alanyl-D-alanine alanyltransferase, EC 2.3.2.-
   Undecaprenyl-diphospho-N-acetylmuramoyl-(N-acetylglucosamine)-L-alanyl-gamma-D-glutamyl-L-lysyl-(L-alanyl)-D-alanyl-D-alanine + L-Alanyl-tRNA <-> Undecaprenyl-diphospho-N-acetylmuramoyl-(N-acetylglucosamine)-L-alanyl-gamma-D-glutamyl-L-lysyl-(L-alanyl-L-alanyl)-D-alanyl-D-alanine + H+ + tRNA(Ala)  (cytosol)
   Genes: cvi:CV_4023

8. [Poly-N-Acetyl-D-Glucosaminyl-(1->4)-(N-Acetyl-D-Muramoylpentapeptide)]-Diphosphoundecaprenol:[N-Acetyl-D-Glucosaminyl-(1->4)-N-Acetyl-D-Muramoylpentapeptide]-Diphosphoundecaprenol Polysaccharidetransferase, EC 2.4.1.129
   Bactoprenyl diphosphate -> Undecaprenyl-diphospho-N-acetylmuramoyl--N-acetylglucosamine-L-ala-D-glu-meso-2-6-diaminopimeloyl-D-ala-D-ala  (cytosol)
   Genes: aoe:Clos_2576 or cpy:Cphy_1337 or nde:NIDE3591 or dax:FDQ92_04305 or dol:Dole_0908 or hqi:H9L05_18210

Genes: osp:Odosp_0853, osp:Odosp_3222, osp:Odosp_2176, dsf:UWK_01734, hmo:HM1_1592, net:Neut_0908, osp:Odosp_1350, cvi:CV_4023, aoe:Clos_2576, cpy:Cphy_1337, nde:NIDE3591, dax:FDQ92_04305, dol:Dole_0908, hqi:H9L05_18210, osp:Odosp_1347